Cardiolipin Biosynthesis CL(a-13:0/a-21:0/a-15:0/i-22:0) (SMP0044663, PW045567)

Organism: Homo sapiens
Category: Disease

Description:
Cardiolipin (CL) is an important component of the inner mitochondrial membrane where it constitutes about 20% of the total lipid composition. It is essential for the optimal function of numerous enzymes that are involved in mitochondrial energy metabolism. (Wikipedia) Cardiolipin biosynthesis occurs mainly in the mitochondria, but there also exists an alternative synthesis route for CDP-diacylglycerol that takes place in the endoplasmic reticulum. This second route may supplement this pathway. All membrane-localized enzymes are coloured dark green in the image. First, dihydroxyacetone phosphate (or glycerone phosphate) from glycolysis is used by the cytosolic enzyme glycerol-3-phosphate dehydrogenase [NAD(+)] to synthesize sn-glycerol 3-phosphate. Second, the mitochondrial outer membrane enzyme glycerol-3-phosphate acyltransferase esterifies an acyl-group to the sn-1 position of sn-glycerol 3-phosphate to form 1-acyl-sn-glycerol 3-phosphate (lysophosphatidic acid or LPA). Third, the enzyme 1-acyl-sn-glycerol-3-phosphate acyltransferase converts LPA into phosphatidic acid (PA or 1,2-diacyl-sn-glycerol 3-phosphate) by esterifying an acyl-group to the sn-2 position of the glycerol backbone. PA is then transferred to the inner mitochondrial membrane to continue cardiolipin synthesis. Fourth, magnesium-dependent phosphatidate cytidylyltransferase catalyzes the conversion of PA into CDP-diacylglycerol. Fifth, CDP-diacylglycerol--glycerol-3-phosphate 3-phosphatidyltransferase synthesizes phosphatidylglycerophosphate (PGP). Sixth, phosphatidylglycerophosphatase and protein-tyrosine phosphatase dephosphorylates PGP to form phosphatidylglycerol (PG). Last, cardiolipin synthase catalyzes the synthesis of cardiolipin by transferring a phosphatidyl group from a second CDP-diacylglycerol to PG. It requires a divalent metal cation cofactor. Newly synthesized cardiolipins undergo remodeling, a process carried out by the enzyme tafazzin. A mutated tafazzin gene disrupts this post-synthetic remodeling and causes Barth syndrome (BTHS), an X-linked human disease (PMID: 16973164). BTHS patients seem to lack acyl specificity and consequently, many potential cardiolipin species can exist (PMID: 16226238).

Proteins:
Phosphatidate cytidylyltransferase 2 (CDS2, O95674); Cardiolipin synthase (CRLS1, Q9UJA2); CDP-diacylglycerol--glycerol-3-phosphate 3-phosphatidyltransferase, mitochondrial (PGS1, Q32NB8); Glycerol-3-phosphate acyltransferase 1, mitochondrial (GPAM, Q9HCL2); Glycerol-3-phosphate dehydrogenase [NAD(+)], cytoplasmic (GPD1, P21695); Phosphatidylglycerophosphatase and protein-tyrosine phosphatase 1 (PTPMT1, Q8WUK0); 1-acyl-sn-glycerol-3-phosphate acyltransferase epsilon (AGPAT5, Q9NUQ2)

Metabolites:
Anteisoheneicosanoyl-CoA; Anteisotridecanoyl-CoA; CDP-DG(a-13:0/a-21:0); CDP-DG(a-15:0/i-22:0); CL(a-13:0/a-21:0/a-15:0/i-22:0); Coenzyme A; Cytidine monophosphate; Cytidine triphosphate; Dihydroxyacetone phosphate; Glycerol 3-phosphate; Hydrogen Ion; LPA(a-13:0/0:0); NAD; NADH; PA(a-13:0/a-21:0); PG(a-13:0/a-21:0); PGP(a-13:0/a-21:0); Phosphate; Pyrophosphate; Water

Steps:
1. NADH + Dihydroxyacetone phosphate + Hydrogen Ion => NAD + Glycerol 3-phosphate; catalysed by Glycerol-3-phosphate dehydrogenase [NAD(+)], cytoplasmic (GPD1)
2. Anteisotridecanoyl-CoA + Glycerol 3-phosphate => Coenzyme A + LPA(a-13:0/0:0); catalysed by Glycerol-3-phosphate acyltransferase 1, mitochondrial (GPAM)
3. Anteisoheneicosanoyl-CoA + LPA(a-13:0/0:0) => Coenzyme A + PA(a-13:0/a-21:0); catalysed by 1-acyl-sn-glycerol-3-phosphate acyltransferase epsilon (AGPAT5)
4. Cytidine triphosphate + PA(a-13:0/a-21:0) => CDP-DG(a-13:0/a-21:0) + Pyrophosphate; catalysed by Phosphatidate cytidylyltransferase 2 (CDS2); EC 2.7.7.41
5. CDP-DG(a-13:0/a-21:0) + Glycerol 3-phosphate => Cytidine monophosphate + PGP(a-13:0/a-21:0); catalysed by CDP-diacylglycerol--glycerol-3-phosphate 3-phosphatidyltransferase, mitochondrial (PGS1); EC 2.7.8.5
6. PGP(a-13:0/a-21:0) + Water => PG(a-13:0/a-21:0) + Phosphate; catalysed by Phosphatidylglycerophosphatase and protein-tyrosine phosphatase 1 (PTPMT1)
7. CDP-DG(a-15:0/i-22:0) + PG(a-13:0/a-21:0) => Cytidine monophosphate + CL(a-13:0/a-21:0/a-15:0/i-22:0); catalysed by Cardiolipin synthase (CRLS1)

Linked pathways:
Glycolysis via Dihydroxyacetone phosphate

References:
PMID 16678169, PMID 21173190, PMID 22409430, PMID 18238778, PMID 16460752, PMID 24549054, PMID 7772607, PMID 14702039, PMID 17974005